Inositol phosphate metabolism - Shewanella baltica OS155
KEGG pathway sbl00562
Organism: Shewanella baltica OS155 (Prokaryotes > Bacteria > other Gammaproteobacteria > Shewanella)
Genes are placed on KEGG's reference pathway by orthology. The organism may not use every step.
Class: Metabolism > Carbohydrate metabolism

Reactions:
1D-myo-Inositol 3-phosphate => myo-Inositol. 1D-myo-Inositol 3-phosphate + H2O <=> myo-Inositol + Orthophosphate (R01187, EC 3.1.3.25). Catalysed by myo-inositol-1(or 4)-monophosphatase: Sbal_2401.
Inositol 1-phosphate => myo-Inositol. Inositol 1-phosphate + H2O <=> myo-Inositol + Orthophosphate (R01185, EC 3.1.3.25). Catalysed by myo-inositol-1(or 4)-monophosphatase: Sbal_2401.
3-Oxopropanoate => Acetyl-CoA. 3-Oxopropanoate + CoA + NAD+ <=> Acetyl-CoA + CO2 + NADH + H+ (R00705, EC 1.2.1.18, 1.2.1.27). Catalysed by malonate-semialdehyde dehydrogenase (acetylating) / methylmalonate-semialdehyde dehydrogenase: Sbal_1091, Sbal_1496.
3-Oxopropanoate => Acetyl-CoA. 3-Oxopropanoate + CoA + NADP+ <=> Acetyl-CoA + CO2 + NADPH + H+ (R00706, EC 1.2.1.18). Catalysed by malonate-semialdehyde dehydrogenase (acetylating) / methylmalonate-semialdehyde dehydrogenase: Sbal_1091, Sbal_1496.
Glycerone phosphate => D-Glyceraldehyde 3-phosphate. D-Glyceraldehyde 3-phosphate <=> Glycerone phosphate (R01015, EC 5.3.1.1). Catalysed by triosephosphate isomerase (TIM): Sbal_3243.
myo-Inositol 4-phosphate => myo-Inositol. myo-Inositol 4-phosphate + H2O <=> myo-Inositol + Orthophosphate (R01186, EC 3.1.3.25). Catalysed by myo-inositol-1(or 4)-monophosphatase: Sbal_2401.
